One subsystem of 1288121.0 (lanl/friendlyNets), a genome-scale metabolic model of Alistipes senegalensis: 4 reactions and 3 genes.
The model file names no subsystems; reactions are grouped by the subsystem or pathway that their identifiers have in BiGG, VMH, KEGG or MetaCyc, so a group may be only a fragment of its pathway.

1. 1,4-dihydroxy-2-naphthoate octaprenyltransferase, EC 2.5.1.74
   1-4-Dihydroxy-2-naphthoate + Farnesylfarnesylgeraniol -> 2-Demethylmenaquinol 8 + CO2 + PPi  (cytosol)
   Genes: UEA86074.1

2. S-adenosylmethione:2-demthylmenaquinole methyltransferase (menaquinone 8), EC 2.1.1.163
   S-Adenosyl-L-methionine + 2-Demethylmenaquinol 8 <-> S-Adenosyl-homocysteine + H+ + Menaquinol 8  (cytosol)
   Genes: UEA86132.1

3. GTP 7,8-8,9-dihydrolase, EC 3.5.4.16
   H2O + GTP -> Formate + H+ + 7,8-Dihydroneopterin 3'-triphosphate  (cytosol)
   Genes: UEA85897.1

4. 5-demethylubiquinone-8 methyltransferase, EC 2.1.1.64
   S-Adenosyl-L-methionine + 2-Octaprenyl-3-methyl-5-hydroxy-6-methoxy-1,4-benzoquinone -> S-Adenosyl-homocysteine + H+ + Ubiquinol-8  (cytosol)

Genes: UEA86074.1, UEA85897.1, UEA86132.1

Subsystem: superpathway of chorismate metabolism